ARA (lmarmiesse/TIMViz): citrulline biosynthesis
Organism: Arabidopsis thaliana
8 reactions and 42 genes.

reaction | equation | compartment | EC | gene rule | PMID
RXN_821: RXN-821 | an oxidized electron carrier + L-proline → (S)-1-pyrroline-5-carboxylate + H+ + A(H2) | cytosol | 1.5.99.8 | ERD5 [AT3G30775] or AT5G38710 or ERD5 [AT3G30775] or AT5G38710 or ERD5 [AT3G30775] or AT5G38710 | -
SPONTPRO_RXN: SPONTPRO-RXN | L-glutamate γ-semialdehyde ⇌ (S)-1-pyrroline-5-carboxylate + H+ + H2O | cytosol | - | - | -
GLUTSEMIALDEHYDROG_RXN: GLUTSEMIALDEHYDROG-RXN | H+ + L-glutamate-5-phosphate + NADPH → pI + L-glutamate γ-semialdehyde + NADP+ | cytosol | 1.2.1.41 | P5CS1 [AT2G39800] or P5CS2 [AT3G55610] or GQT-2790 or GQT-2789 or GQT-2788 or GQT-931 or P5CS1 [AT2G39800] or P5CS2 [AT3G55610] or GQT-2790 or GQT-2789 or GQT-2788 or GQT-931 | -
ORNITHINE_GLU_AMINOTRANSFORASE_RXN: Ornithine--oxo-glutarate aminotransferase | L-ornithine + 2-oxoglutarate ⇌ L-glutamate + L-glutamate γ-semialdehyde | cytosol | 2.6.1.13 | DELTA-OAT [AT5G46180] or GQT-3824 or GQT-3647 or GQT-3012 or DELTA-OAT [AT5G46180] or GQT-3824 or GQT-3647 or GQT-3012 or DELTA-OAT [AT5G46180] or GQT-3824 or GQT-3647 or GQT-3012 or DELTA-OAT [AT5G46180] or GQT-3824 or GQT-3647 or GQT-3012 or DELTA-OAT [AT5G46180] or GQT-3824 or GQT-3647 or GQT-3012 or DELTA-OAT [AT5G46180] or GQT-3824 or GQT-3647 or GQT-3012 | -
GLUTKIN_RXN: GLUTKIN-RXN | L-glutamate + ATP → L-glutamate-5-phosphate + ADP | cytosol | 2.7.2.11 | P5CS1 [AT2G39800] or P5CS2 [AT3G55610] or GQT-2790 or GQT-2788 or GQT-931 or P5CS1 [AT2G39800] or P5CS2 [AT3G55610] or GQT-2790 or GQT-2788 or GQT-931 | -
ORNCARBAMTRANSFER_RXN: ORNCARBAMTRANSFER-RXN | carbamoyl-phosphate + L-ornithine ⇌ H+ + L-citrulline + pI | cytosol | 2.1.3.3 | unknown gene or OTC [AT1G75330] or unknown gene or OTC [AT1G75330] or unknown gene or OTC [AT1G75330] or unknown gene or OTC [AT1G75330] or unknown gene or OTC [AT1G75330] or unknown gene or OTC [AT1G75330] | -
ARGINASE_RXN: ARGINASE-RXN | H2O + L-arginine → L-ornithine + urea | cytosol | 3.5.3.1 | GQT-447 or ARGAH2 [AT4G08870] or ARGAH1 [AT4G08900] or GQT-447 or ARGAH2 [AT4G08870] or ARGAH1 [AT4G08900] or GQT-447 or ARGAH2 [AT4G08870] or ARGAH1 [AT4G08900] or GQT-447 or ARGAH2 [AT4G08870] or ARGAH1 [AT4G08900] or GQT-447 or ARGAH2 [AT4G08870] or ARGAH1 [AT4G08900] | -
GLUTAMIN_RXN: GLUTAMIN-RXN | L-glutamine + H2O → ammonia + H+ + L-glutamate | cytosol | 3.5.1.2 | PDX2 [AT5G60540] or AT1G63660 or GQT-1182 or AT4G20320 or AT2G34890 or AT1G30820 or emb2742 [AT3G12670] or AT4G02120 or GQT-2076 or GQT-2583 or GQT-1413 or GQT-858 or GQT-424 or ASN3 [AT5G10240] or ASN2 [AT5G65010] or ASN1 [AT3G47340] or CARA [AT3G27740] or GQT-2431 or CARB [AT1G29900] or CARA [AT3G27740] or PDX1.1 [AT2G38230] or GQT-998 or GQT-915 or GQT-784 or PDX2 [AT5G60540] or PDX1.1 [AT2G38230] or GLU1 [AT5G04140] or GLU2 [AT2G41220] or GQT-2064 or PDX2 [AT5G60540] or AT1G63660 or GQT-1182 or AT4G20320 or AT2G34890 or AT1G30820 or emb2742 [AT3G12670] or AT4G02120 or GQT-2076 or GQT-2583 or GQT-1413 or GQT-858 or GQT-424 or ASN3 [AT5G10240] or ASN2 [AT5G65010] or ASN1 [AT3G47340] or CARA [AT3G27740] or GQT-2431 or CARB [AT1G29900] or CARA [AT3G27740] or PDX1.1 [AT2G38230] or GQT-998 or GQT-915 or GQT-784 or PDX2 [AT5G60540] or PDX1.1 [AT2G38230] or GLU1 [AT5G04140] or GLU2 [AT2G41220] or GQT-2064 | -